Drug metabolism in Escherichia coli KTE83
Subsystem of AGORA2 Escherichia coli KTE83, a genome-scale metabolic model of Escherichia coli KTE83, version 2.01. It holds 185 reactions and 4 genes.

1. 1-hydroxy S-ibuprofen beta-glucuronidase (1HIBUP_S_GLCAASE)
   1-hydroxy S-ibuprofen-glucuronide + H2O => 1-hydroxy S-ibuprofen + D-glucuronate + H+  (cytosol)
   Genes: 1182689.3.1899_56.peg

2. 1-OH-midazolam-glucuronide beta-glucuronidase (1HMDGLUC_GLCAASE)
   1-OH-midazolam-glucuronide + H2O => 1-OH-midazolam + D-glucuronate  (cytosol)
   Genes: 1182689.3.1899_56.peg

3. 2-hydroxy-atorvastatin-acyl-glucuronide beta-glucuronidase (2HATVACIDGLUC_GLCAASE)
   2-hydroxy-atorvastatin-acyl-glucuronide + H2O => 2-hydroxy-atorvastatin-acid / ortho-hydroxy-atorvastatin acid + D-glucuronate + H+  (cytosol)
   Genes: 1182689.3.1899_56.peg

4. 2-hydroxy-atorvastatin-lactone-glucuronide beta-glucuronidase (2HATVLACGLUC_GLCAASE)
   2-hydroxy-atorvastatin-lactone-glucuronide + H2O => 2-hydroxy-atorvastatin-lactone / ortho-hydroxy-atorvastatin lactone + D-glucuronate  (cytosol)
   Genes: 1182689.3.1899_56.peg

5. 2-hydroxy-S-ibuprofen beta-glucuronidase (2HIBUP_S_GLCAASE)
   2-hydroxy S-ibuprofen-glucuronide + H2O => 2-hydroxy-S-ibuprofen + D-glucuronate + H+  (cytosol)
   Genes: 1182689.3.1899_56.peg

6. 2-Hydroxy Carbamazepine Glucuronide beta-glucuronidase (2OH_CBZ_GLC_GLCAASE)
   2-Hydroxy Carbamazepine Glucuronide + H2O => 2-Hydroxycarbamazepine + D-glucuronate  (cytosol)
   Genes: 1182689.3.1899_56.peg

7. 2-Hydroxymetronidazole Glucuronide beta-glucuronidase (2OH_MTZ_GLC_GLCAASE)
   2-Hydroxymetronidazole Glucuronide + H2O => 2-Hydroxymetronidazole + D-glucuronate  (cytosol)
   Genes: 1182689.3.1899_56.peg

8. 3-hydroxy S-ibuprofen beta-glucuronidase (3HIBUP_S_GLCAASE)
   3-hydroxy S-ibuprofen-glucuronide + H2O => 3-hydroxy S-ibuprofen + D-glucuronate + H+  (cytosol)
   Genes: 1182689.3.1899_56.peg

9. 3-Hydroxy Carbamazepine Glucuronide beta-glucuronidase (3OH_CBZ_GLC_GLCAASE)
   3-Hydroxy Carbamazepine Glucuronide + H2O => 3-Hydroxycarbamazepine + D-glucuronate  (cytosol)
   Genes: 1182689.3.1899_56.peg

10. 3-Hydroxydesloratadine Glucuronide beta-glucuronidase (3OH_DLOR_GLC_GLCAASE)
   3-Hydroxydesloratadine Glucuronide + H2O => 3-Hydroxydesloratadine + D-glucuronate  (cytosol)
   Genes: 1182689.3.1899_56.peg

11. 3-Hydroxy N-Desethylamiodarone Glucuronide (3-Hydroxy_MDEA_Glc) (M15) beta-glucuronidase (3OH_MDEA_GLC_GLCAASE)
   3-Hydroxy N-Desethylamiodarone Glucuronide (3-Hydroxy_MDEA_Glc) (M15) + H2O => 3-Hydroxy N-Desethylamiodarone (3-Hydroxy_MDEA) (M8) + D-glucuronate  (cytosol)
   Genes: 1182689.3.1899_56.peg

12. 3-Hydroxymorphinan O-Glucuronide beta-glucuronidase (3OH_MXN_GLC_GLCAASE)
   3-Hydroxymorphinan O-Glucuronide + H2O => 3-Hydroxymorphinan + D-glucuronate  (cytosol)
   Genes: 1182689.3.1899_56.peg

13. 4-Dehydroxytempol 1-O-Glucuronide beta-glucuronidase (4DH_TPNO_1GLC_GLCAASE)
   4-Dehydroxytempol 1-O-Glucuronide + H2O => 4-Dehydroxytempol + D-glucuronate + H+  (cytosol)
   Genes: 1182689.3.1899_56.peg

14. 4-OH-midazolam-glucuronide beta-glucuronidase (4HMDGLUC_GLCAASE)
   4-OH-midazolam-glucuronide + H2O => 4-OH-midazolam + D-glucuronate  (cytosol)
   Genes: 1182689.3.1899_56.peg

15. 4-Hydroxydiclofenac Glucuronide beta-glucuronidase (4OH_DCF_GLC_GLCAASE)
   4-Hydroxydiclofenac Glucuronide + H2O => 4-Hydroxydiclofenac + D-glucuronate + H+  (cytosol)
   Genes: 1182689.3.1899_56.peg

16. 4-Hydroxybenzyl Ketoprofen Glucuronide beta-glucuronidase (4OH_KP_GLC_GLCAASE)
   4-Hydroxybenzyl Ketoprofen Glucuronide + H2O => 4-Hydroxybenzyl Ketoprofen + D-glucuronate + H+  (cytosol)
   Genes: 1182689.3.1899_56.peg

17. 4-Hydroxy Levamisole Glucuronide beta-glucuronidase (4OH_LEVOLE_GLC_GLCAASE)
   4-Hydroxy Levamisole Glucuronide + H2O => 4-Hydroxy Levamisole (M1) + D-glucuronate  (cytosol)
   Genes: 1182689.3.1899_56.peg

18. 4-Hydroxymethamphetamine Glucuronide beta-glucuronidase (4OH_METH_GLC_GLCAASE)
   4-Hydroxymethamphetamine Glucuronide + H2O => 4-Hydroxymethamphetamine + D-glucuronate + H+  (cytosol)
   Genes: 1182689.3.1899_56.peg

19. 4-Hydroxypropranolol Glucuronide beta-glucuronidase (4OH_PROPL_GLC_GLCAASE)
   4-Hydroxypropranolol Glucuronide + H2O => 4-Hydroxypropanolol + D-glucuronate  (cytosol)
   Genes: 1182689.3.1899_56.peg

20. 4-Hydroxy Triazolam Glucuronide beta-glucuronidase (4OH_TRZ_GLC_GLCAASE)
   4-Hydroxy Triazolam Glucuronide + H2O => 4-Hydroxytriazolam + D-glucuronate  (cytosol)
   Genes: 1182689.3.1899_56.peg

21. 4-Hydroxyvoriconazole Glucuronide beta-glucuronidase (4OH_VCZ_GLC_GLCAASE)
   4-Hydroxyvoriconazole Glucuronide + H2O => 4-Hydroxyvoriconazole + D-glucuronate + H+  (cytosol)
   Genes: 1182689.3.1899_56.peg

22. Dihydrouracil Dehydrogenase (NADP) (5,6-dihydro-fluorouracil) (56DFURADH)
   5,6-Dihydro-5-fluorouracil + NADP+ <=> 5-Fluorouracil + H+ + NADPH  (cytosol)
   Genes: 1182689.3.2573_36.peg

23. 5-hydroxy-fluvastatin-glucuronide beta-glucuronidase (5OHFVSGLU_GLCAASE)
   5-hydroxy-fluvastatin-glucuronide + H2O => 5-hydroxy-fluvastatin + D-glucuronate  (cytosol)
   Genes: 1182689.3.1899_56.peg

24. 5-Hydroxy-Sulfapyridine-O-Glucuronide beta-glucuronidase (5OH_SULFP_GLC_GLCAASE)
   5-Hydroxy-Sulfapyridine-O-Glucuronide + H2O => 5-Hydroxy-Sulfapyridine + D-glucuronate + H+  (cytosol)
   Genes: 1182689.3.1899_56.peg

25. 6-beta-OH-gliclazide-glucuronide beta-glucuronidase (6BHGLZGLC_GLCAASE)
   6-beta-OH-gliclazide-glucuronide + H2O => 6-beta-OH-gliclazide + D-glucuronate  (cytosol)
   Genes: 1182689.3.1899_56.peg

26. 6-hydroxy-fluvastatin-glucuronide beta-glucuronidase (6OHFVSGLU_GLCAASE)
   6-hydroxy-fluvastatin-glucuronide + H2O => 6-hydroxy-fluvastatin + D-glucuronate  (cytosol)
   Genes: 1182689.3.1899_56.peg

27. 7-beta-OH-gliclazide beta-glucuronidase (7BHGLZ_GLCAASE)
   7-beta-OH-gliclazide-glucuronide + H2O => 7-beta-OH-gliclazide + D-glucuronate  (cytosol)
   Genes: 1182689.3.1899_56.peg

28. 7-hydroxy-Efavirenz Glucuronide beta-glucuronidase (7OH_EFV_GLC_GLCAASE)
   7-hydroxy-Efavirenz Glucuronide + H2O => 7-hydroxy-Efavirenz + D-glucuronate + H+  (cytosol)
   Genes: 1182689.3.1899_56.peg

29. 8 14-Dihydroxyefavirenz Glucuronide beta-glucuronidase (814DIOH_EFV_GLC_GLCAASE)
   8,14-Dihydroxyefavirenz Glucuronide + H2O => 8,14-Dihydroxyefavirenz + D-glucuronate + H+  (cytosol)
   Genes: 1182689.3.1899_56.peg

30. 8-hydroxy-Efavirenz Glucuronide beta-glucuronidase (8OH_EFV_GLC_GLCAASE)
   8-hydroxy-Efavirenz Glucuronide + H2O => 8-hydroxy-Efavirenz + D-glucuronate + H+  (cytosol)
   Genes: 1182689.3.1899_56.peg

31. 5-aminosalicylic acid acetylation (AC5ASAc)
   5-Aminosalicylic Acid (Mesalamine) + Acetyl-CoA => N-Acetyl-5-Aminosalicylic Acid + CoA  (cytosol)
   Genes: 1182689.3.1702_48.peg

32. Acetaminophen glucuronide beta-glucuronidase (ACMPGLU_GLCAASE)
   Acetaminophen glucuronide + H2O => acetaminophen/ paracetamol + D-glucuronate  (cytosol)
   Genes: 1182689.3.1899_56.peg

33. Acetaminophen Glucuronide beta-glucuronidase (ACMP_GLC_GLCAASE)
   Acetaminophen Glucuronide + H2O => acetaminophen/ paracetamol + D-glucuronate  (cytosol)
   Genes: 1182689.3.1899_56.peg

34. Acetyl 4-Aminobenzoylglycine Glucuronide beta-glucuronidase (AC_AMN_B_GLY_GLC_GLCAASE)
   Acetyl 4-Aminobenzoylglycine Glucuronide + H2O => Acetyl 4-Aminobenzoylglycine + D-glucuronate  (cytosol)
   Genes: 1182689.3.1899_56.peg

35. Glycerone Phosphate Phosphohydrolase (Fostamatinib), periplasmatic (ALKP_R788epp)
   O2 [periplasm] + R788 (Fostamatinib) [periplasm] => CO2 [periplasm] + H+ [cytosol] + phosphate [cytosol] + R406 [periplasm]

36. 4-Hydroxyalprazolam Glucuronide beta-glucuronidase (ALPZ_4OH_GLC_GLCAASE)
   4-Hydroxyalprazolam Glucuronide + H2O => 4-Hydroxyalprazolam + D-glucuronate  (cytosol)
   Genes: 1182689.3.1899_56.peg

37. Alpha-Hydroxyalprazolam Glucuronide beta-glucuronidase (ALPZ_AOH_GLC_GLCAASE)
   Alpha-Hydroxyalprazolam Glucuronide + H2O => Alpha-Hydroxyalprazolam + D-glucuronate  (cytosol)
   Genes: 1182689.3.1899_56.peg

38. Desmethylalfentanil Glucuronide (AM14 Glucuronide) beta-glucuronidase (AM14_GLC_GLCAASE)
   Desmethylalfentanil Glucuronide (AM14 Glucuronide) + H2O => Desmethylalfentanil (AM14) + D-glucuronate + H+  (cytosol)
   Genes: 1182689.3.1899_56.peg

39. AM1c-glucuronide (cyclosporine) beta-glucuronidase (AM1CGLC_GLCAASE)
   AM1c-glucuronide (cyclosporine) + H2O => AM1c (cyclosporine) + D-glucuronate  (cytosol)
   Genes: 1182689.3.1899_56.peg

40. N-(4-Hydroxyphenyl)Propanamide Glucuronide (AM5 Glucuronide) beta-glucuronidase (AM5_GLC_GLCAASE)
   N-(4-Hydroxyphenyl)Propanamide Glucuronide (AM5 Glucuronide) + H2O => N-(4-Hydroxyphenyl)Propanamide (AM5) + D-glucuronate + H+  (cytosol)
   Genes: 1182689.3.1899_56.peg

41. Desmethylnoralfentanil Glucuronide (AM6 Glucuronide) beta-glucuronidase (AM6_GLC_GLCAASE)
   Desmethylnoralfentanil Glucuronide (AM6 Glucuronide) + H2O => Desmethylnoralfentanil (AM6) + D-glucuronate + H+  (cytosol)
   Genes: 1182689.3.1899_56.peg

42. Carboxylamiodarone Glucuronide (M19) beta-glucuronidase (AMIO_C_GLC_GLCAASE)
   Carboxylamiodarone Glucuronide (M19) + H2O => Carboxylamiodarone (M12) + D-glucuronate + H+  (cytosol)
   Genes: 1182689.3.1899_56.peg

43. Amiodarone Glucuronide (M16) beta-glucuronidase (AMIO_GLC_GLCAASE)
   Amiodarone Glucuronide (M16) + H2O => Amiodarone + D-glucuronate + H+  (cytosol)
   Genes: 1182689.3.1899_56.peg

44. Amantadine M6 Glucuronide beta-glucuronidase (AMNTD_M6_GLC_GLCAASE)
   Amantadine M6 Glucuronide + H2O => Oxidation Product Of M3 M6 + D-glucuronate  (cytosol)
   Genes: 1182689.3.1899_56.peg

45. 4-Aminobenzoylglycine Glucuronide beta-glucuronidase (AMN_B_GLY_GLC_GLCAASE)
   4-Aminobenzoylglycine Glucuronide + H2O => 4-Aminobenzoylglycine + D-glucuronate  (cytosol)
   Genes: 1182689.3.1899_56.peg

46. atorvastatin-acyl-glucuronide / G2 beta-glucuronidase (ATVACYLGLUC_GLCAASE)
   atorvastatin-acyl-glucuronide / G2 => atorvastatin-lactone + D-glucuronate  (cytosol)
   Genes: 1182689.3.1899_56.peg

47. atorvastatin-ether-glucuronide -G1 beta-glucuronidase (ATVETHGLUC_GLCAASE)
   atorvastatin-ether-glucuronide -G1 + 2 H2O => atorvastatin-acid + 2 D-glucuronate  (cytosol)
   Genes: 1182689.3.1899_56.peg

48. atorvastatin-lactone-ether-glucuronide / G3 beta-glucuronidase (ATVLACGLUC_GLCAASE)
   atorvastatin-lactone-ether-glucuronide / G3 + H2O => atorvastatin-lactone + D-glucuronate  (cytosol)
   Genes: 1182689.3.1899_56.peg

49. Bis-(P-Hydroxy-Phenyl)-Pyridyl-2-Methane Glucuronide beta-glucuronidase (BHPM_GLC_GLCAASE)
   Bis-(P-Hydroxy-Phenyl)-Pyridyl-2-Methane Glucuronide + H2O => (Bis-(P-Hydroxyphenyl)-Pyridyl-2-Methane + D-glucuronate + H+  (cytosol)
   Genes: 1182689.3.1899_56.peg

50. BILR M10 beta-glucuronidase (BILR_M10_GLCAASE)
   BILR M10 + H2O => BILR 355 + D-glucuronate + H+  (cytosol)
   Genes: 1182689.3.1899_56.peg

51. BILR M12 beta-glucuronidase (BILR_M12_GLCAASE)
   BILR M12 + H2O => BILR M7 + D-glucuronate + H+  (cytosol)
   Genes: 1182689.3.1899_56.peg

52. BILR M15 beta-glucuronidase (BILR_M15_GLCAASE)
   BILR M15 + H2O => BILR M14 + D-glucuronate + H+  (cytosol)
   Genes: 1182689.3.1899_56.peg

53. BILR M16 beta-glucuronidase (BILR_M16_GLCAASE)
   BILR M16 + H2O => BILR 355 + D-glucuronate + H+  (cytosol)
   Genes: 1182689.3.1899_56.peg

54. Bosentan Glucuronide beta-glucuronidase (BSN_GLC_GLCAASE)
   Bosentan Glucuronide + H2O => Bosentan + D-glucuronate + H+  (cytosol)
   Genes: 1182689.3.1899_56.peg

55. Benzoic Acid Glucuronide beta-glucuronidase (BZ_GLC_GLCAASE)
   Benzoic Acid Glucuronide + H2O => benzoate + D-glucuronate + H+  (cytosol)
   Genes: 1182689.3.1899_56.peg

56. Chloramphenicol Microbiota nitroreduction, periplasmatic (CAP_NRepp)
   Chloramphenicol [periplasm] + H+ [cytosol] + NADPH [cytosol] <=> H2O [cytosol] + NADP+ [cytosol] + Nitrosochloramphenicol [periplasm]

57. S-carboxy ibuprofen beta-glucuronidase (CARIBUP_S_GLCAASE)
   S-carboxy ibuprofen glucuronide + H2O => S-carboxy ibuprofen + D-glucuronate + H+  (cytosol)
   Genes: 1182689.3.1899_56.peg

58. Carbamazepine Glucuronide beta-glucuronidase (CBZ_GLC_GLCAASE)
   Carbamazepine Glucuronide + H2O => Carbamazepine + D-glucuronate  (cytosol)
   Genes: 1182689.3.1899_56.peg

59. Cytochrome Cbb3 oxidase (Ubiquinol), periplasmatic (CCOuqpp)
   4 H+ [cytosol] + 0.5 O2 [cytosol] + Ubiquinol-8 [cytosol] => H2O [cytosol] + 4 H+ [periplasm] + Ubiquinone-8 [cytosol]

60. CD6168 Glucuronide beta-glucuronidase (CD6168_GLC_GLCAASE)
   CD6168 Glucuronide + H2O => CD6168 + D-glucuronate + 2 H+  (cytosol)
   Genes: 1182689.3.1899_56.peg

61. Chloramphenicol 3-Glucuronide beta-glucuronidase (CHLPHNCL_GLC_GLCAASE)
   Chloramphenicol 3-Glucuronide + H2O => Chloramphenicol + D-glucuronate  (cytosol)
   Genes: 1182689.3.1899_56.peg

62. Carboxycelecoxib Glucuronide beta-glucuronidase (CLCXB_C_GLC_GLCAASE)
   Carboxycelecoxib Glucuronide + H2O => Carboxycelecoxib + D-glucuronate + H+  (cytosol)
   Genes: 1182689.3.1899_56.peg

63. Celecoxib Glucuronide beta-glucuronidase (CLCXB_GLC_GLCAASE)
   Celecoxib Glucuronide + H2O => Celecoxib + D-glucuronate  (cytosol)
   Genes: 1182689.3.1899_56.peg

64. Clopidogrel Acyl-Beta-D-Glucuronide beta-glucuronidase (CLOBI_GLC_GLCAASE)
   Clopidogrel Acyl-Beta-D-Glucuronide + H2O => Clopidogrel Carboxylic Acid + D-glucuronate  (cytosol)
   Genes: 1182689.3.1899_56.peg

65. cerivastatin-M1-glucuronide beta-glucuronidase (CVM1GLUC_GLCAASE)
   cerivastatin-M1-glucuronide + H2O => cerivastatin-M1 + D-glucuronate  (cytosol)
   Genes: 1182689.3.1899_56.peg

66. cerivastatin-M23-glucuronide beta-glucuronidase (CVM23GLUC_GLCAASE)
   cerivastatin-M23-glucuronide + H2O => cerivastatin-M23 + D-glucuronate  (cytosol)
   Genes: 1182689.3.1899_56.peg

67. Clonazepam Microbiota nitroreduction, periplasmatic (CZP_NRepp)
   Clonazepam [periplasm] + 3 H+ [cytosol] + 3 NADPH [cytosol] <=> 7-Aminoclonazepam [periplasm] + 2 H2O [cytosol] + 3 NADP+ [cytosol]

68. Deaminated Amiodarone Glucuronide (M14) beta-glucuronidase (DAA_GLC_GLCAASE)
   Deaminated Amiodarone Glucuronide (M14) + H2O => Deaminated Amiodarone (M5) + D-glucuronate  (cytosol)
   Genes: 1182689.3.1899_56.peg

69. Diclofenac Acyl Glucuronide beta-glucuronidase (DCF_GLC_GLCAASE)
   Diclofenac Acyl Glucuronide + H2O => Diclofenac + D-glucuronate + H+  (cytosol)
   Genes: 1182689.3.1899_56.peg

70. Di-N-Desethylamiodarone Glucuronide Conjugate (DDEA_Glc) beta-glucuronidase (DDEA_GLC_GLCAASE)
   Di-N-Desethylamiodarone Glucuronide Conjugate (DDEA_Glc) + H2O => Di-N-Desethylamiodarone (DDEA) + D-glucuronate  (cytosol)
   Genes: 1182689.3.1899_56.peg

71. Desmethylastemozole Glucuronide beta-glucuronidase (DES_ASTZL_GLC_GLCAASE)
   Desmethylastemozole Glucuronide + H2O => Desmethylastemizole + D-glucuronate  (cytosol)
   Genes: 1182689.3.1899_56.peg

72. Digoxin 16-Glucuronide beta-glucuronidase (DIGOXIN_GLC_GLCAASE)
   Digoxin 16-Glucuronide + H2O => Digoxin + D-glucuronate + H+  (cytosol)
   Genes: 1182689.3.1899_56.peg

73. Deleobuvir Glucuronide beta-glucuronidase (DLB_GLC_GLCAASE)
   Deleobuvir Glucuronide + H2O => Deleobuvir + D-glucuronate + 2 H+  (cytosol)
   Genes: 1182689.3.1899_56.peg

74. Donepezil Metabolite M11 beta-glucuronidase (DNPZ_M11_GLCAASE)
   Donepezil Metabolite M11 + H2O => 6-O-Desmethyldonepezil + D-glucuronate  (cytosol)
   Genes: 1182689.3.1899_56.peg

75. Donepezil Metabolite M12 beta-glucuronidase (DNPZ_M12_GLCAASE)
   Donepezil Metabolite M12 + H2O => 5-O-Desmethyl Donepezil + D-glucuronate  (cytosol)
   Genes: 1182689.3.1899_56.peg

76. Donepezil Metabolite M13 beta-glucuronidase (DNPZ_M13_GLCAASE)
   Donepezil Metabolite M13 + H2O => Donepezil Metabolite M9 + D-glucuronate  (cytosol)
   Genes: 1182689.3.1899_56.peg

77. Donepezil Metabolite M14 beta-glucuronidase (DNPZ_M14_GLCAASE)
   Donepezil Metabolite M14 + H2O => Donepezil Metabolite M9 + D-glucuronate  (cytosol)
   Genes: 1182689.3.1899_56.peg

78. Etravarine Dihydroxylated Glucuronide beta-glucuronidase (DOH_ETR_GLC_GLCAASE)
   Etravarine Dihydroxylated Glucuronide + H2O => Etravarine Dihydroxylated (M4, M5, M6) + D-glucuronate + H+  (cytosol)
   Genes: 1182689.3.1899_56.peg

79. Dihydroxyvoriconazole Glucuronide beta-glucuronidase (DOH_VCZ_GLC_GLCAASE)
   Dihydroxyvoriconazole Glucuronide + H2O => Dihydroxyvoriconazole + D-glucuronate + H+  (cytosol)
   Genes: 1182689.3.1899_56.peg

80. Dextrorphan O-Glucuronide beta-glucuronidase (DXO_GLC_GLCAASE)
   Dextrorphan O-Glucuronide + H2O => Dextrorphan + D-glucuronate + H+  (cytosol)
   Genes: 1182689.3.1899_56.peg

81. Efavirenz Glucuronide beta-glucuronidase (EFV_GLC_GLCAASE)
   Efavirenz Glucuronide + H2O => Efavirenz + D-glucuronate + H+  (cytosol)
   Genes: 1182689.3.1899_56.peg

82. Eltrombopag Glucuronide (M2) beta-glucuronidase (ELTR_GLC_GLCAASE)
   Eltrombopag Glucuronide (M2) + H2O => Eltrombopag + D-glucuronate + H+  (cytosol)
   Genes: 1182689.3.1899_56.peg

83. Eltrombopag M4 (Glucuronide Conjugate) beta-glucuronidase (ELTR_M4_GLCAASE)
   Eltrombopag M4 (Glucuronide Conjugate) + H2O => D-glucuronate + H+ + Sb_Y (Intermediate Of M4)  (cytosol)
   Genes: 1182689.3.1899_56.peg

84. Estradiol-17-glucuronide beta-glucuronidase (ESTRADIOLGLC_GLCAASE)
   17beta-estradiol 3-glucosiduronic acid + H2O => Estradiol c + D-glucuronate + H+  (cytosol)
   Genes: 1182689.3.1899_56.peg

85. Estriol-16-glucuronide beta-glucuronidase (ESTRIOLGLC_GLCAASE)
   16-Glucuronide-estriol + H2O => Estriol c + D-glucuronate + H+  (cytosol)
   Genes: 1182689.3.1899_56.peg

86. Estrone-3-glucuronide beta-glucuronidase (ESTRONEGLC_GLCAASE)
   estrone 3-glucosiduronic acid + H2O => Estrone cytosol + D-glucuronate + H+  (cytosol)
   Genes: 1182689.3.1899_56.peg

87. Ezetimibe Glucuronide beta-glucuronidase (EZTMB_GLC_GLCAASE)
   Ezetimibe Glucuronide + H2O => Ezetimibe + D-glucuronate  (cytosol)
   Genes: 1182689.3.1899_56.peg

88. Cytosine Deaminase (5-Fluorocytosine) (FCSND)
   5-Fluorocytosine + H2O + H+ => 5-Fluorouracil + Ammonium  (cytosol)
   Genes: 1182689.3.316.peg

89. Cytosine Deaminase (5-Fluorocytosine), periplasmatic (FCSNDepp)
   5-Fluorocytosine + H2O + H+ => 5-Fluorouracil + Ammonium  (periplasm)

90. fluvstatin-glucuronide beta-glucuronidase (FVSGLUC_GLCAASE)
   fluvstatin-glucuronide + H2O => fluvastatin + D-glucuronate  (cytosol)
   Genes: 1182689.3.1899_56.peg

91. des-isopropyl-dihydro-fluvastatin-tetranor-glucuronide beta-glucuronidase (FVSTETGLU_GLCAASE)
   des-isopropyl-dihydro-fluvastatin-tetranor-glucuronide + H2O => des-isopropyl-dihydro-fluvastatin-tetranor + D-glucuronate  (cytosol)
   Genes: 1182689.3.1899_56.peg

92. Galantamine Glucuronide beta-glucuronidase (GLTMN_GLC_GLCAASE)
   Galantamine Glucuronide + H2O => D-glucuronate + Galantamine  (cytosol)
   Genes: 1182689.3.1899_56.peg

93. Gemfibrozil 1-O-Beta-Glucuronide beta-glucuronidase (GMFL_GLC_GLCAASE)
   Gemfibrozil 1-O-Beta-Glucuronide + H2O => D-glucuronate + Gemfibrozil + H+  (cytosol)
   Genes: 1182689.3.1899_56.peg

94. M3 Glucuronide beta-glucuronidase (GMFL_MIII_GLC_GLCAASE)
   M3 Glucuronide + H2O => D-glucuronate + Gemfibrozil M3 (Benzoic Acid Metabolite) + H+  (cytosol)
   Genes: 1182689.3.1899_56.peg

95. M2 Glucuronide beta-glucuronidase (GMFL_MII_GLC_GLCAASE)
   M2 Glucuronide + H2O => D-glucuronate + Gemfibrozil M2 (Benzyl Alcohol Metabolite) + H+  (cytosol)
   Genes: 1182689.3.1899_56.peg

96. M1 Glucuronide beta-glucuronidase (GMFL_MI_GLC_GLCAASE)
   M1 Glucuronide + H2O => D-glucuronate + Gemfibrozil M1 (4-Ring Hydroxylated Metabolite) + H+  (cytosol)
   Genes: 1182689.3.1899_56.peg

97. glucuronide-thiomethyl-acetaminophen conjugate beta-glucuronidase (GTACMP_GLCAASE)
   glucuronide-thiomethyl-acetaminophen conjugate + H2O => D-glucuronate + thiomethyl-conjugate-acetaminophen  (cytosol)
   Genes: 1182689.3.1899_56.peg

98. H+/K+ Gastric/Non-Gastric P-ATPase And ABC ATPase, periplasmatic (HKtpp), EC 3.6.3.10, 3.6.3.12
   ATP [cytosol] + H2O [cytosol] + potassium [periplasm] => ADP [cytosol] + H+ [periplasm] + potassium [cytosol] + phosphate [cytosol]

99. Hesperetin 3 7-Diglucuronide beta-glucuronidase (HST_37_DIGLC_GLCAASE)
   H2O + Hesperetin 3,7-Diglucuronide => D-glucuronate + Hesperetin 7-O-Glucuronide (Aglycone Of Hesperidin)  (cytosol)
   Genes: 1182689.3.1899_56.peg

100. Hesperetin 7-O-Glucuronide (Aglycone Of Hesperidin) beta-glucuronidase (HST_7_GLC_GLCAASE)
   H2O + Hesperetin 7-O-Glucuronide (Aglycone Of Hesperidin) => D-glucuronate + Hesperetin  (cytosol)
   Genes: 1182689.3.1899_56.peg

101. Hesperetin 3 7-Diglucuronide beta-glucuronidase (HST_37_DIGLC_GLCAASE2)
   H2O + Hesperetin 3,7-Diglucuronide => D-glucuronate + Hesperetin 3-O-Glucuronide (Aglycone Of Hesperidin)  (cytosol)
   Genes: 1182689.3.1899_56.peg

102. Hesperetin 3-O-Glucuronide (Aglycone Of Hesperidin) beta-glucuronidase (HST_3_GLC_GLCAASE)
   H2O + Hesperetin 3-O-Glucuronide (Aglycone Of Hesperidin) => D-glucuronate + Hesperetin  (cytosol)
   Genes: 1182689.3.1899_56.peg

103. Hesperetin 3-O-Glucuronide 7-Sulfate beta-glucuronidase (HST_3GLC_7S_GLCAASE)
   H2O + Hesperetin 3-O-Glucuronide 7-Sulfate => D-glucuronate + H+ + Hesperetin 7-O-Sulfate  (cytosol)
   Genes: 1182689.3.1899_56.peg

104. Hesperetin 7-O-Glucuronide 3-Sulfate beta-glucuronidase (HST_7GLC_3S_GLCAASE)
   H2O + Hesperetin 7-O-Glucuronide 3-Sulfate => D-glucuronate + H+ + Hesperetin 3-O-Sulfate  (cytosol)
   Genes: 1182689.3.1899_56.peg

105. ibuprofen acyl glucuronide beta-glucuronidase (IBUPGLUC_GLCAASE)
   H2O + ibuprofen acyl glucuronide => D-glucuronate + H+ + ibuprofen-S  (cytosol)
   Genes: 1182689.3.1899_56.peg

106. Indomethacin Glucuronide beta-glucuronidase (IMN_GLC_GLCAASE)
   H2O + Indomethacin Glucuronide => D-glucuronate + H+ + Indomethacin  (cytosol)
   Genes: 1182689.3.1899_56.peg

107. Indanyl Glucuronide M1 beta-glucuronidase (INV_M1_GLCAASE)
   H2O + Indanyl Glucuronide M1 => D-glucuronate + H+ + Indinavir  (cytosol)
   Genes: 1182689.3.1899_56.peg

108. 5-aminosalicylic acid acetylation (ISNZDAc)
   Acetyl-CoA + Isoniazid <=> N-Acetylisoniazid + CoA  (cytosol)
   Genes: 1182689.3.1702_48.peg

109. Isosorbide 5-Mononitrate 2-Beta-D-Glucuronide beta-glucuronidase (ISOSORBIDE_5MN_GLC_GLCAASE)
   H2O + Isosorbide 5-Mononitrate 2-Beta-D-Glucuronide => D-glucuronate + Isosorbide 5-Mononitrate  (cytosol)
   Genes: 1182689.3.1899_56.peg

110. Ketoprofen Glucuronide beta-glucuronidase (KPROFEN_GLC_GLCAASE)
   H2O + Ketoprofen Glucuronide => D-glucuronate + H+ + Ketoprofen (2-(3-Benzoylphenyl)Propionic Acid)  (cytosol)
   Genes: 1182689.3.1899_56.peg

111. Losartan-N1-glucuronide beta-glucuronidase (LSTN1GLUC_GLCAASE)
   H2O + Losartan-N1-glucuronide => D-glucuronate + H+ + Losartan  (cytosol)
   Genes: 1182689.3.1899_56.peg

112. Losartan-M4 (glucuronide derivative) beta-glucuronidase (LSTNM4_GLCAASE)
   H2O + Losartan-M4 (glucuronide derivative) => D-glucuronate + H+ + Losartan-E3174/ losartan-M6  (cytosol)
   Genes: 1182689.3.1899_56.peg

113. Losartan-N2-glucuronide / Losartan-M7 beta-glucuronidase (LSTNM7_GLCAASE)
   H2O + Losartan-N2-glucuronide / Losartan-M7 => D-glucuronate + H+ + Losartan  (cytosol)
   Genes: 1182689.3.1899_56.peg

114. Midazolam-glucuronide beta-glucuronidase (MDZGLC_GLCAASE)
   H2O + Midazolam-Glucuronide => D-glucuronate + H+ + Midazolam  (cytosol)
   Genes: 1182689.3.1899_56.peg

115. Midazolam Glucuronide beta-glucuronidase (MDZ_GLC_GLCAASE)
   H2O + Midazolam Glucuronide => D-glucuronate + Midazolam  (cytosol)
   Genes: 1182689.3.1899_56.peg

116. Misonidazole Glucuronide beta-glucuronidase (MISO_GLC_GLCAASE)
   H2O + Misonidazole Glucuronide => D-glucuronate + Misonidazole  (cytosol)
   Genes: 1182689.3.1899_56.peg

117. Morphine 3-Glucuronide beta-glucuronidase (MRPHN_3GLC_GLCAASE)
   H2O + Morphine 3-Glucuronide => D-glucuronate + H+ + Morphine  (cytosol)
   Genes: 1182689.3.1899_56.peg

118. Morphine 6-Glucuronide beta-glucuronidase (MRPHN_6GLC_GLCAASE)
   H2O + Morphine 6-Glucuronide => D-glucuronate + H+ + Morphine  (cytosol)
   Genes: 1182689.3.1899_56.peg

119. Metronidazole Beta-D-Glucuronide beta-glucuronidase (MTZ_GLC_GLCAASE)
   H2O + Metronidazole Beta-D-Glucuronide => D-glucuronate + Metronidazole  (cytosol)
   Genes: 1182689.3.1899_56.peg

120. Nisoldipine (M5) Glucuronide beta-glucuronidase (NSLDP_M5_GLC_GLCAASE)
   H2O + Nisoldipine (M5) Glucuronide => D-glucuronate + H+ + Nisoldipine (M5)  (cytosol)
   Genes: 1182689.3.1899_56.peg

121. Norverapamil Glucuronide beta-glucuronidase (NVERP_GLC_GLCAASE)
   H2O + H+ + Norverapamil Glucuronide => D-glucuronate + Norverapamil  (cytosol)
   Genes: 1182689.3.1899_56.peg

122. beta-glucuronidase reaction product export Norverapamil, periplasmatic (NVERPtepp)
   Norverapamil [cytosol] => Norverapamil [periplasm]

123. Nitrazepam Microbiota nitroreduction, periplasmatic (NZP_NRepp)
   3 H+ [periplasm] + 3 NADPH [cytosol] + Nitrazepam, Benzalin, Neozepam [periplasm] <=> 7-Amino Nitrozepam [periplasm] + 2 H2O [periplasm] + 3 NADP+ [cytosol]

124. N-Hydroxylated Phenacetin Glucuronide beta-glucuronidase (N_OH_PHTN_GLC_GLCAASE)
   N-Hydroxylated Phenacetin Glucuronide + H2O => N-Hydroxylated Phenacetin + D-glucuronate  (cytosol)
   Genes: 1182689.3.1899_56.peg

125. O-Desmethylepigalantamine Glucuronide beta-glucuronidase (ODSM_EGLTMN_GLC_GLCAASE)
   H2O + O-Desmethylepigalantamine Glucuronide => D-glucuronate + O-Desmethylepigalantamine  (cytosol)
   Genes: 1182689.3.1899_56.peg

126. O-Desmethylgalantamine Glucuronide beta-glucuronidase (ODSM_GLTMN_GLC_GLCAASE)
   H2O + O-Desmethylgalantamine Glucuronide => D-glucuronate + O-Desmethylgalantamine  (cytosol)
   Genes: 1182689.3.1899_56.peg

127. Etravarine Monohydroxylated Glucuronide (M7) beta-glucuronidase (OH_ETR_GLC_GLCAASE)
   H2O + Etravarine Monohydroxylated Glucuronide (M7) => D-glucuronate + H+ + Etravarine Monohydroxylated (M1, M2, M3)  (cytosol)
   Genes: 1182689.3.1899_56.peg

128. Phenobarbital O-Glucuronide beta-glucuronidase (OH_PBL_GLC_GLCAASE)
   H2O + Phenobarbital O-Glucuronide => D-glucuronate + P-Hydroxyphenobarbital  (cytosol)
   Genes: 1182689.3.1899_56.peg

129. 3-(3-Hydroxyphenyl)Propionate Glucuronide beta-glucuronidase (PHPPA_GLC_GLCAASE)
   H2O + 3-(3-Hydroxyphenyl)Propionate Glucuronide => D-glucuronate + p-hydroxyphenylpropionic acid  (cytosol)
   Genes: 1182689.3.1899_56.peg

130. Phenacetin Glucuronide beta-glucuronidase (PHTN_GLC_GLCAASE)
   H2O + Phenacetin Glucuronide => N-Hydroxylated Phenacetin + D-glucuronate  (cytosol)
   Genes: 1182689.3.1899_56.peg

131. Probenecid Acyl Beta-D-Glucuronide beta-glucuronidase (PROB_GLC_GLCAASE)
   H2O + Probenecid Acyl Beta-D-Glucuronide => D-glucuronate + H+ + Probenecid  (cytosol)
   Genes: 1182689.3.1899_56.peg

132. Prontosil Glucuronide beta-glucuronidase (PRONT_GLC_GLCAASE)
   H2O + Prontosil Glucuronide => D-glucuronate + Prontosil  (cytosol)
   Genes: 1182689.3.1899_56.peg

133. Propranolol Glucuronide beta-glucuronidase (PROPL_GLC_GLCAASE)
   H2O + Propranolol Glucuronide => D-glucuronate + Propranolol  (cytosol)
   Genes: 1182689.3.1899_56.peg

134. Paroxetine Mii Glucuronide beta-glucuronidase (PRX_MII_GLC_GLCAASE)
   H2O + Paroxetine Mii Glucuronide => D-glucuronate + H+ + Paroxetine Mii  (cytosol)
   Genes: 1182689.3.1899_56.peg

135. Paroxetine Mi Glucuronide beta-glucuronidase (PRX_MI_GLC_GLCAASE)
   H2O + Paroxetine Mi Glucuronide => D-glucuronate + H+ + Paroxetine Mi  (cytosol)
   Genes: 1182689.3.1899_56.peg

136. pitavastatin-glucuronide beta-glucuronidase (PTVSTGLUC_GLCAASE)
   2 H2O + pitavastatin-glucuronide => 2 D-glucuronate + 2 H+ + pitavastatin  (cytosol)
   Genes: 1182689.3.1899_56.peg

137. pravastatin glucuronide beta-glucuronidase (PVSGLUC_GLCAASE)
   H2O + pravastatin glucuronide => D-glucuronate + pravastatin  (cytosol)
   Genes: 1182689.3.1899_56.peg

138. Lactam N-Glucuronide Of R406 beta-glucuronidase (R406_GLC_GLCAASE)
   H2O + Lactam N-Glucuronide Of R406 => D-glucuronate + H+ + R406  (cytosol)
   Genes: 1182689.3.1899_56.peg

139. Glucuronide R529 beta-glucuronidase (R529_GLC_GLCAASE)
   H2O + Glucuronide R529 => D-glucuronate + H+ + R529  (cytosol)
   Genes: 1182689.3.1899_56.peg

140. Regorafenib-glucuronide beta-glucuronidase (REGFNB_GLC_GLCAASE)
   H2O + regorafenib-N-ß-glucuronide => D-glucuronate + H+ + Regorafenib  (cytosol)
   Genes: 1182689.3.1899_56.peg

141. Repaglinide Acyl-Beta-D-Glucuronide beta-glucuronidase (REP_GLC_GLCAASE)
   H2O + Repaglinide Acyl-Beta-D-Glucuronide => D-glucuronate + H+ + Repaglinide  (cytosol)
   Genes: 1182689.3.1899_56.peg

142. SKF 104557 Carbamyl Glucuronide beta-glucuronidase (RPN_104557_CB_GLC_GLCAASE)
   H2O + SKF 104557 Carbamyl Glucuronide => CO2 + D-glucuronate + H+ + SKF 104557 (N-Despropyl Ropinirole)  (cytosol)
   Genes: 1182689.3.1899_56.peg

143. SKF 96990 Glucuronide beta-glucuronidase (RPN_96990_GLC_GLCAASE)
   H2O + SKF 96990 Glucuronide => D-glucuronate + SKF 96990  (cytosol)
   Genes: 1182689.3.1899_56.peg

144. SKF 89124 Glucuronide beta-glucuronidase (RPN_OH_GLC_GLCAASE)
   H2O + SKF 89124 Glucuronide => D-glucuronate + Hydroxy Ropinirole  (cytosol)
   Genes: 1182689.3.1899_56.peg

145. rosuvastatin-glucuronide beta-glucuronidase (RSVGLUC_GLCAASE)
   2 H2O + rosuvastatin-glucuronide => 2 D-glucuronate + 2 H+ + rosuvastatin  (cytosol)
   Genes: 1182689.3.1899_56.peg

146. R-6-Hydroxywarfarin Glucuronate beta-glucuronidase (R_6OH_WARF_GLC_GLCAASE)
   R-6-Hydroxywarfarin Glucuronate + H2O => R-6-Hydroxywarfarin + D-glucuronate + 2 H+  (cytosol)
   Genes: 1182689.3.1899_56.peg

147. R-7-Hydroxy Warfarin Glucuronate beta-glucuronidase (R_7OH_WARF_GLC_GLCAASE)
   R-7-Hydroxy Warfarin Glucuronate + H2O => R-7-Hydroxywarfarin + D-glucuronate + 2 H+  (cytosol)
   Genes: 1182689.3.1899_56.peg

148. R-8-Hydroxywarfarin Glucuronate beta-glucuronidase (R_8OH_WARF_GLC_GLCAASE)
   R-8-Hydroxywarfarin Glucuronate + H2O => R-8-Hydroxywarfarin + D-glucuronate + 2 H+  (cytosol)
   Genes: 1182689.3.1899_56.peg

149. SCH 488128 beta-glucuronidase (SCH_488128_GLCAASE)
   H2O + SCH 488128 => Ezetimibe + D-glucuronate  (cytosol)
   Genes: 1182689.3.1899_56.peg

150. SCH 57871 Glucuronide beta-glucuronidase (SCH_57871_GLC_GLCAASE)
   H2O + SCH 57871 Glucuronide => D-glucuronate + SCH 57871  (cytosol)
   Genes: 1182689.3.1899_56.peg

151. Selenate reductase (2-demethylmenaquinone), periplasmatic (SELRdmqpp)
   2-Demethylmenaquinol 8 [cytosol] + selenate [periplasm] => 2-Demethylmenaquinone 8 [cytosol] + H2O [periplasm] + selenite [periplasm]

152. Selenate reductase (Menaquinol), periplasmatic (SELRmqpp)
   Menaquinol 8 [cytosol] + selenate [periplasm] => H2O [periplasm] + Menaquinone 8 [cytosol] + selenite [periplasm]

153. Nw 1689 Acyl Glucuronide beta-glucuronidase (SFND_1689_GLC_GLCAASE)
   H2O + Nw 1689 Acyl Glucuronide => D-glucuronate + H+ + Nw 1689 (N-Dealkylated Safinamide)  (cytosol)
   Genes: 1182689.3.1899_56.peg

154. Sulfathiazole Glucuronide beta-glucuronidase (SFTZ_GLC_GLCAASE)
   H2O + Sulfathiazole Glucuronide => D-glucuronate + Sulfathiazole  (cytosol)
   Genes: 1182689.3.1899_56.peg

155. simvastatin-acyl-glucuronide beta-glucuronidase (SIMVGLUC_GLCAASE)
   H2O + simvastatin-acyl-glucuronide => D-glucuronate + H+ + simvastatin dihydroxy acid form  (cytosol)
   Genes: 1182689.3.1899_56.peg

156. 2-Sulfamoylacetylphenol Glucuronide beta-glucuronidase (SMAP_GLC_GLCAASE)
   H2O + 2-Sulfamoylacetylphenol Glucuronide => D-glucuronate + H+ + 2-Sulfamoylacetylphenol  (cytosol)
   Genes: 1182689.3.1899_56.peg

157. SN38 glucuronide beta-glucuronidase (SN38G_GLCAASE)
   H2O + SN38 glucuronide => D-glucuronate + H+ + SN-38  (cytosol)
   Genes: 1182689.3.1899_56.peg

158. Sulfinpyrazone Glucuronide beta-glucuronidase (SPZ_GLC_GLCAASE)
   H2O + Sulfinpyrazone Glucuronide => D-glucuronate + Sulfinpyrazone  (cytosol)
   Genes: 1182689.3.1899_56.peg

159. Sulfinpyrazone Sulfone Glucuronide beta-glucuronidase (SPZ_SFN_GLC_GLCAASE)
   H2O + Sulfinpyrazone Sulfone Glucuronide => D-glucuronate + Sulfinpyrazone Sulfone  (cytosol)
   Genes: 1182689.3.1899_56.peg

160. Sitagliptin M3 (Ether Glucuronide Conjugate Of A Hydroxylated Derivative) beta-glucuronidase (STG_M3_GLCAASE)
   H2O + Sitagliptin M3 (Ether Glucuronide Conjugate Of A Hydroxylated Derivative) => D-glucuronate + Sitagliptin  (cytosol)
   Genes: 1182689.3.1899_56.peg

161. Sitagliptin M4 (N-Carbomyl Glucuronide Conjugate) beta-glucuronidase (STG_M4_GLCAASE)
   H2O + H+ + Sitagliptin M4 (N-Carbomyl Glucuronide Conjugate) => CO2 + D-glucuronate + Sitagliptin  (cytosol)
   Genes: 1182689.3.1899_56.peg

162. S-4-Hydroxywarfarin Glucuronate beta-glucuronidase (S_4OH_WARF_GLC_GLCAASE)
   S-4-Hydroxywarfarin Glucuronate + H2O => S-4-Hydroxywarfarin + D-glucuronate + 2 H+  (cytosol)
   Genes: 1182689.3.1899_56.peg

163. S-6-Hydroxywarfarin Glucuronate beta-glucuronidase (S_6OH_WARF_GLC_GLCAASE)
   S-6-Hydroxywarfarin Glucuronate + H2O => S-6-Hydroxywarfarin + D-glucuronate + 2 H+  (cytosol)
   Genes: 1182689.3.1899_56.peg

164. N-(2-Methyl-3-Chlorophenyl)-Anthranilic Acid beta-glucuronidase (TAT_GLCAASE)
   H2O + N-(2-Methyl-3-Chlorophenyl)-Anthranilic Acid => D-glucuronate + H+ + Tolfenamic Acid  (cytosol)
   Genes: 1182689.3.1899_56.peg

165. Troglitazone Glucuronide beta-glucuronidase (TGZ_GLC_GLCAASE)
   H2O + Troglitazone Glucuronide => D-glucuronate + Troglitazone  (cytosol)
   Genes: 1182689.3.1899_56.peg

166. NAD(P) transhydrogenase, periplasmatic (THD2pp), EC 1.6.1.1
   2 H+ [periplasm] + NADH [cytosol] + NADP+ [cytosol] => 2 H+ [cytosol] + NAD+ [cytosol] + NADPH [cytosol]

167. N-(2-Hydroxymethyl-3-Chlorophenyl)-Anthranilic Acid beta-glucuronidase (TLF_A_M1_GLCAASE)
   H2O + N-(2-Hydroxymethyl-3-Chlorophenyl)-Anthranilic Acid => D-glucuronate + H+ + Tolfenamic Acid 2  (cytosol)
   Genes: 1182689.3.1899_56.peg

168. N-(2-Hydroxymethyl-3-Chloro-4-Hydroxyphenyl)-Anthranilic Acid beta-glucuronidase (TLF_A_M2_GLCAASE)
   H2O + N-(2-Hydroxymethyl-3-Chloro-4-Hydroxyphenyl)-Anthranilic Acid => D-glucuronate + H+ + Tolfenamic Acid 2A  (cytosol)
   Genes: 1182689.3.1899_56.peg

169. N-(2-Formyl-3-Chlorophenyl) Anthranilic Acid beta-glucuronidase (TLF_A_M3_GLCAASE)
   H2O + N-(2-Formyl-3-Chlorophenyl) Anthranilic Acid => D-glucuronate + H+ + Tolfenamic Acid 3  (cytosol)
   Genes: 1182689.3.1899_56.peg

170. Tolfenamic Acid M4A beta-glucuronidase (TLF_A_M4A_GLCAASE)
   H2O + Tolfenamic Acid M4A => D-glucuronate + H+ + Tolfenamic Acid 1A  (cytosol)
   Genes: 1182689.3.1899_56.peg

171. N-(2-Methyl-3- Chloro-4-Hydroxyphenyl)-Anthranilic Acid beta-glucuronidase (TLF_A_M4_GLCAASE)
   H2O + N-(2-Methyl-3- Chloro-4-Hydroxyphenyl)-Anthranilic Acid => D-glucuronate + H+ + Tolfenamic Acid 1A  (cytosol)
   Genes: 1182689.3.1899_56.peg

172. Tolfenamic Acid M5A beta-glucuronidase (TLF_A_M5A_GLCAASE)
   H2O + Tolfenamic Acid M5A => D-glucuronate + Tolfenamic Acid 1B  (cytosol)
   Genes: 1182689.3.1899_56.peg

173. Tolfenamic Acid M5B beta-glucuronidase (TLF_A_M5B_GLCAASE)
   H2O + Tolfenamic Acid M5B => D-glucuronate + N-(2-Methyl-3-Chloro-5-Hydroxyphenyl)-Anthranilic Acid  (cytosol)
   Genes: 1182689.3.1899_56.peg

174. N-(2-Methyl-3-Chloro-5-Hydroxyphenyl)-Anthranilic Acid beta-glucuronidase (TLF_A_M5_GLCAASE)
   H2O + N-(2-Methyl-3-Chloro-5-Hydroxyphenyl)-Anthranilic Acid => D-glucuronate + H+ + Tolfenamic Acid 1B  (cytosol)
   Genes: 1182689.3.1899_56.peg

175. N-(2-Carboxy-3-Chlorophenyl)-Anthranilic Acid beta-glucuronidase (TLF_A_M6_GLCAASE)
   H2O + N-(2-Carboxy-3-Chlorophenyl)-Anthranilic Acid => D-glucuronate + H+ + Tolfenamic Acid 4  (cytosol)
   Genes: 1182689.3.1899_56.peg

176. N-(2-Methyl-3-Chloro-4-Metoxyphenyl)-Anthranilic Acid beta-glucuronidase (TLF_A_M9_GLCAASE)
   H2O + N-(2-Methyl-3-Chloro-4-Metoxyphenyl)-Anthranilic Acid => D-glucuronate + H+ + Tolfenamic Acid 1X  (cytosol)
   Genes: 1182689.3.1899_56.peg

177. Telmisartan Glucuronide beta-glucuronidase (TLMS_GLC_GLCAASE)
   H2O + Telmisartan Glucuronide => D-glucuronate + H+ + Telmisartan  (cytosol)
   Genes: 1182689.3.1899_56.peg

178. Tolcapone N-Acetyl Amino Glucuronide beta-glucuronidase (TOLCP_AC_GLC_GLCAASE)
   H2O + Tolcapone N-Acetyl Amino Glucuronide => D-glucuronate + Tolcapone N-Acetyl Amino Metabolite  (cytosol)
   Genes: 1182689.3.1899_56.peg

179. Tolcapone Amine Glucuronide beta-glucuronidase (TOLCP_AM_GLC_GLCAASE)
   H2O + Tolcapone Amine Glucuronide => D-glucuronate + Tolcapone Amine Derivative  (cytosol)
   Genes: 1182689.3.1899_56.peg

180. Tolcapone 3-Beta-D-Glucuronide beta-glucuronidase (TOLCP_GLC_GLCAASE)
   H2O + Tolcapone 3-Beta-D-Glucuronide => D-glucuronate + Tolcapone  (cytosol)
   Genes: 1182689.3.1899_56.peg

181. Tempol 1-O-Glucuronide And 4-O-Glucoside beta-glucuronidase (TPNO_1GLC_4G_GLCAASE)
   H2O + Tempol 1-O-Glucuronide And 4-O-Glucoside => D-glucuronate + H+ + Tempol 4-O-Glucoside  (cytosol)
   Genes: 1182689.3.1899_56.peg

182. Tempol 4-O-Glucuronide beta-glucuronidase (TPNO_4GLC_GLCAASE)
   H2O + Tempol 4-O-Glucuronide => D-glucuronate + H+ + Tempol Hydroxylamine  (cytosol)
   Genes: 1182689.3.1899_56.peg

183. thiomethyl-sulphoxide-acetaminophen-glucuronide beta-glucuronidase (TSACMGLUC_GLCAASE)
   H2O + thiomethyl-sulphoxide-acetaminophen-glucuronide => D-glucuronate + thiomethyl-sulphoxide-conjugate-acetaminophen  (cytosol)
   Genes: 1182689.3.1899_56.peg

184. Eltrombopag M3 (Glucuronide Conjugate) beta-glucuronidase (ELTR_M3_GLCAASE)
   2 S-Adenosyl-L-homocysteine + Eltrombopag M3 (Glucuronide Conjugate) + 4 H+ + 2 NADH => 2 S-Adenosyl-L-methionine + D-glucuronate + 2 NAD+ + Sb-611855 (Intermediate Of M3)  (cytosol)
   Genes: 1182689.3.1899_56.peg

185. glucuronide-conjugate of 3-methoxy-acetaminophen beta-glucuronidase (GLC3MEACP_GLCAASE)
   S-Adenosyl-L-methionine + glucuronide-conjugate of 3-methoxy-acetaminophen + H2O => 3-methoxy-acetaminophen + S-Adenosyl-L-homocysteine + D-glucuronate + H+  (cytosol)
   Genes: 1182689.3.1899_56.peg